# Cardiolipin Biosynthesis CL(16:0/16:1(9Z)/20:1(11Z)/20:1(13Z)) (PW012581)

Organism: Saccharomyces cerevisiae S288C
Source: YMDB

## Reactions of these enzymes among the pathway's metabolites
1. PA(16:0/16:1(9Z)) + Hydrogen Ion + Cytidine triphosphate => Pyrophosphate + CDP-DG(16:0/16:1(9Z)); enzyme: Phosphatidate cytidylyltransferase (CDS1), Phosphatidate cytidylyltransferase, mitochondrial (TAM41)
2. CDP-DG(16:0/16:1(9Z)) + Glycerol 3-phosphate => PGP(16:0/16:1(9Z)) + Hydrogen Ion + Cytidine monophosphate; enzyme: CDP-diacylglycerol--glycerol-3-phosphate 3-phosphatidyltransferase (PGS1)
3. PGP(16:0/16:1(9Z)) + Water => Phosphate + PG(16:0/16:1(9Z)); enzyme: Phosphatidylglycerophosphatase GEP4, mitochondrial (GEP4)
4. PG(16:0/16:1(9Z)) + CDP-DG(20:1(11Z)/20:1(13Z)) => Cytidine monophosphate + Hydrogen Ion + CL(16:0/16:1(9Z)/20:1(11Z)/20:1(13Z)); enzyme: Cardiolipin synthase (CRD1)
5. CL(16:0/16:1(9Z)/20:1(11Z)/20:1(13Z)) => 1-MLCL(0:0/16:0/16:0/16:0); enzyme: Cld1p (N1P9W4)
6. 2-MLCL(16:0/16:0/16:0/0:0) => CL(16:0/16:1(9Z)/20:1(11Z)/20:1(13Z)); enzyme: Taz1p (N1NWI7)

## Proteins
Probable 1-acyl-sn-glycerol-3-phosphate acyltransferase (SLC1, YDL052C, P33333); Glycerol-3-phosphate O-acyltransferase 1 (GPT1, YBL011W, P32784); Glycerol-3-phosphate O-acyltransferase 2 (GPT2, YKR067W, P36148); Lysophospholipid acyltransferase (ALE1, YOR175C, Q08548); CDP-diacylglycerol--glycerol-3-phosphate 3-phosphatidyltransferase (PGS1, YCL004W, P25578); Phosphatidate cytidylyltransferase (CDS1, YBR029C, P38221); Cardiolipin synthase (CRD1, YDL142C, Q07560); Lipase 5 (TGL5, YOR081C, Q12043); Lipase 4 (TGL4, YKR089C, P36165); Phosphatidylglycerophosphatase GEP4, mitochondrial (GEP4, YHR100C, P38812); Taz1p (N1NWI7); Cld1p (N1P9W4); Mitochondrial distribution and morphology protein 35 (MDM35, YKL053C-A, O60200); Mitochondrial distribution and morphology protein 10 (MDM10, YAL010C, P18409); Maintenance of mitochondrial morphology protein 1 (MMM1, YLL006W, P41800); Mitochondrial distribution and morphology protein 34 (MDM34, YGL219C, P53083); Phosphatidate cytidylyltransferase, mitochondrial (TAM41, YGR046W, P53230); Protein UPS1, mitochondrial (UPS1, YLR193C, Q05776); Lysophosphatidic acid:oleoyl-CoA acyltransferase 1 (LOA1, YPR139C, Q06508); Mitochondrial distribution and morphology protein 12 (MDM12, YOL009C, Q92328)

## Metabolites
Coenzyme A; Glycerol 3-phosphate; Pyrophosphate; LPA(16:0/0:0); Cytidine triphosphate; Palmityl-CoA; Dihydroxyacetone phosphate; Cytidine monophosphate; NADPH; NADP; hexadec-2-enoyl-CoA; palmitoyl-CoA; hydron; water; phosphate; PA(16:0/16:1(9Z)); PG(16:0/16:1(9Z)); CL(16:0/16:1(9Z)/20:1(11Z)/20:1(13Z)); 1-MLCL(0:0/16:0/16:0/16:0); 2-MLCL(16:0/16:0/16:0/0:0); CDP-DG(16:0/16:1(9Z)); CDP-DG(20:1(11Z)/20:1(13Z)); PGP(16:0/16:1(9Z)); Glycerone phosphate